L-asparagine biosynthesis III (tRNA-dependent) in an organism or community that the file does not name
Subsystem of filtered-Reactions.tbl (DriesClose/Validation-PaRMMoSaHN), a genome-scale metabolic model of an organism or community that the file does not name. It holds 5 reactions and 7 genes.

1. L-Glutamine amidohydrolase (rxn00189_c0), EC 3.5.1.38, 3.5.1.2
   H2O + L-Glutamine → L-Glutamate + NH3  (cytosol)
   Genes: KDHFCO_05095 and KDHFCO_06765

2. D-Glutamine amidohydrolase (rxn01153_c0), EC 3.5.1.38, 3.5.1.2
   H2O + D-Glutamine → NH3 + D-Glutamate  (cytosol)
   Genes: KDHFCO_05095 and KDHFCO_06765

3. L-Aspartate:tRNA(Asp) ligase (AMP-forming) (rxn06936_c0), EC 6.1.1.23
   ATP + L-Aspartate + tRNA(Asp) ⇌ PPi + H+ + AMP + L-Aspartyl-tRNA(Asp)  (cytosol)
   Genes: KDHFCO_10445 or KDHFCO_11520

4. L-Aspartate:tRNAAsn ligase (AMP-forming) (rxn06433_c0), EC 6.1.1.23
   ATP + L-Aspartate + tRNA(Asn) → PPi + H+ + AMP + Asp-tRNA(Asn)  (cytosol)
   Genes: KDHFCO_10445 or KDHFCO_11520

5. asparaginyl-tRNA synthase (glutamine-hydrolysing) (rxn90115_c0), EC 6.3.5.6
   2 H2O + ATP + L-Glutamine + Asp-tRNA(Asn) → Phosphate + 2 H+ + ADP + L-Glutamate + L-Asparagine + tRNA(Asn)  (cytosol)
   Genes: (KDHFCO_00935 or KDHFCO_00945) and KDHFCO_00940